A KEGG organism pathway
Organism: Rhodothermus marinus SG0.5JP17-172 (Prokaryotes > Bacteria > Rhodothermota > Rhodothermus)
Derived from the reference map by orthology, which does not show that the pathway is active here.

Reaction sequence 1
Step 1: L-Proline => (S)-1-Pyrroline-5-carboxylate. L-Proline + Quinone <=> (S)-1-Pyrroline-5-carboxylate + Hydroquinone (R01253, EC 1.5.5.2). Catalysed by proline dehydrogenase: Rhom172_0165.
Step 2: (S)-1-Pyrroline-5-carboxylate <=> L-Glutamate 5-semialdehyde. L-Glutamate 5-semialdehyde <=> (S)-1-Pyrroline-5-carboxylate + H2O (R03314). Non-enzymatic.
Step 3: L-Glutamate 5-semialdehyde => L-Glutamate. L-Glutamate 5-semialdehyde + NADP+ + H2O <=> L-Glutamate + NADPH + H+ (R13148, EC 1.2.1.88). Catalysed by 1-pyrroline-5-carboxylate dehydrogenase: Rhom172_1275.

Reaction sequence 2 (genes listed for only part of it)
Step 1: L-Arginine => Agmatine. L-Arginine <=> Agmatine + CO2 (R00566, EC 4.1.1.19). Catalysed by arginine decarboxylase: Rhom172_1473.
Step 2: Agmatine => Putrescine. Reaction R01157. No gene is listed for this step.
Step 3: New starting compound: S-Adenosyl-L-methionine => S-Adenosylmethioninamine. S-Adenosyl-L-methionine + H+ <=> S-Adenosylmethioninamine + CO2 (R00178, EC 4.1.1.50). Catalysed by S-adenosylmethionine decarboxylase: Rhom172_2352.
Step 4: S-Adenosylmethioninamine + Putrescine => Spermidine. S-Adenosylmethioninamine + Putrescine <=> 5'-Methylthioadenosine + Spermidine (R01920, EC 2.5.1.16). Catalysed by spermidine synthase: Rhom172_0705, Rhom172_2351.

Reaction sequence 3 (genes listed for only part of it)
Step 1: L-Ornithine <=> L-Glutamate 5-semialdehyde. Reaction R00667. No gene is listed for this step.
Step 2: L-Glutamate 5-semialdehyde <=> (S)-1-Pyrroline-5-carboxylate. L-Glutamate 5-semialdehyde <=> (S)-1-Pyrroline-5-carboxylate + H2O (R03314). Non-enzymatic.
Step 3: (S)-1-Pyrroline-5-carboxylate <=> L-Proline. L-Proline + NAD+ <=> (S)-1-Pyrroline-5-carboxylate + NADH + H+ (R01248, EC 1.5.1.2). Catalysed by pyrroline-5-carboxylate reductase: Rhom172_1220. Alternatively: L-Proline + NADP+ <=> (S)-1-Pyrroline-5-carboxylate + NADPH + H+ (R01251, EC 1.5.1.2). Catalysed by pyrroline-5-carboxylate reductase: Rhom172_1220.
Step 4: L-Proline => (S)-1-Pyrroline-5-carboxylate. Reaction R01253 (Rhom172_0165), as in step 1 of reaction sequence 1.

Further reactions
* N4-Acetylaminobutanal => 4-Acetamidobutanoate. N4-Acetylaminobutanal + NAD+ + H2O <=> 4-Acetamidobutanoate + NADH + H+ (R05050, EC 1.2.1.3). Catalysed by aldehyde dehydrogenase (NAD+): Rhom172_2061.
* gamma-L-Glutamylputrescine => gamma-Glutamyl-gamma-aminobutyraldehyde. gamma-L-Glutamylputrescine + H2O + Oxygen <=> gamma-Glutamyl-gamma-aminobutyraldehyde + Ammonia + Hydrogen peroxide (R07415, EC 1.4.3.-). Catalysed by gamma-glutamylputrescine oxidase: Rhom172_1478.
* L-Arginine => L-Ornithine. L-Arginine + 2 H2O <=> L-Ornithine + CO2 + 2 Ammonia (R13308, EC 3.5.3.27). Catalysed by arginine dihydrolase: Rhom172_1758.
* 4-Guanidinobutanamide => 4-Guanidinobutanoate. 4-Guanidinobutanamide + H2O <=> 4-Guanidinobutanoate + Ammonia (R03180, EC 3.5.1.4). Catalysed by amidase: Rhom172_0669.
* Agmatine => N-Carbamoylputrescine. Agmatine + H2O <=> N-Carbamoylputrescine + Ammonia (R01416, EC 3.5.3.12). Catalysed by agmatine deiminase: Rhom172_1569.
* N-Carbamoylputrescine => Putrescine. N-Carbamoylputrescine + H2O <=> Putrescine + CO2 + Ammonia (R01152, EC 3.5.1.53). Catalysed by N-carbamoylputrescine amidase: Rhom172_1568.
* 4-Aminobutyraldehyde => 4-Aminobutanoate. 4-Aminobutyraldehyde + NADP+ + H2O <=> 4-Aminobutanoate + NADPH + H+ (R01986, EC 1.2.1.3). Catalysed by aldehyde dehydrogenase (NAD+): Rhom172_2061.
* 4-Aminobutyraldehyde => 4-Aminobutanoate. 4-Aminobutyraldehyde + NAD+ + H2O <=> 4-Aminobutanoate + NADH + H+ (R02549, EC 1.2.1.3). Catalysed by aldehyde dehydrogenase (NAD+): Rhom172_2061.
* N-Methylhydantoin <=> N-Carbamoylsarcosine. ATP + N-Methylhydantoin + 2 H2O <=> ADP + Orthophosphate + N-Carbamoylsarcosine (R03187, EC 3.5.2.14). Catalysed by N-methylhydantoinase A: Rhom172_1008; N-methylhydantoinase B: Rhom172_1007.
* L-Glutamate 5-semialdehyde => L-Glutamate. L-Glutamate 5-semialdehyde + NAD+ + H2O <=> L-Glutamate + NADH + H+ (R00245, EC 1.2.1.88). Catalysed by 1-pyrroline-5-carboxylate dehydrogenase: Rhom172_1275.
* (S)-1-Pyrroline-5-carboxylate => L-Glutamate. (S)-1-Pyrroline-5-carboxylate + NAD+ + 2 H2O <=> L-Glutamate + NADH + H+ (R00707, EC 1.2.1.88). Catalysed by 1-pyrroline-5-carboxylate dehydrogenase: Rhom172_1275.
* L-1-Pyrroline-3-hydroxy-5-carboxylate => Hydroxyproline. Hydroxyproline + NAD+ <=> L-1-Pyrroline-3-hydroxy-5-carboxylate + NADH + H+ (R03291, EC 1.5.1.2). Catalysed by pyrroline-5-carboxylate reductase: Rhom172_1220.
* L-1-Pyrroline-3-hydroxy-5-carboxylate => Hydroxyproline. Hydroxyproline + NADP+ <=> L-1-Pyrroline-3-hydroxy-5-carboxylate + NADPH + H+ (R03293, EC 1.5.1.2). Catalysed by pyrroline-5-carboxylate reductase: Rhom172_1220.
* L-4-Hydroxyglutamate semialdehyde => L-erythro-4-Hydroxyglutamate. L-erythro-4-Hydroxyglutamate + NADH + H+ <=> L-4-Hydroxyglutamate semialdehyde + NAD+ + H2O (R05051, EC 1.2.1.88). Catalysed by 1-pyrroline-5-carboxylate dehydrogenase: Rhom172_1275.
* L-erythro-4-Hydroxyglutamate => (4R)-4-Hydroxy-2-oxoglutarate. L-erythro-4-Hydroxyglutamate + 2-Oxoglutarate <=> (4R)-4-Hydroxy-2-oxoglutarate + L-Glutamate (R05052, EC 2.6.1.1). Catalysed by aspartate aminotransferase: Rhom172_0240.
* L-1-Pyrroline-3-hydroxy-5-carboxylate => L-erythro-4-Hydroxyglutamate. L-1-Pyrroline-3-hydroxy-5-carboxylate + NAD+ + 2 H2O <=> L-erythro-4-Hydroxyglutamate + NADH + H+ (R04444, EC 1.2.1.88). Catalysed by 1-pyrroline-5-carboxylate dehydrogenase: Rhom172_1275.
* L-1-Pyrroline-3-hydroxy-5-carboxylate => L-erythro-4-Hydroxyglutamate. L-1-Pyrroline-3-hydroxy-5-carboxylate + NADP+ + 2 H2O <=> L-erythro-4-Hydroxyglutamate + NADPH + H+ (R04445, EC 1.2.1.88). Catalysed by 1-pyrroline-5-carboxylate dehydrogenase: Rhom172_1275.

Name of this pathway: Arginine and proline metabolism - Rhodothermus marinus SG0.5JP17-172
KEGG pathway rmg00330
Class: Metabolism > Amino acid metabolism

Modules complete in this genome
* Proline degradation, proline => glutamate (M00970)
